Amino acids and related molecules in an organism or community that the file does not name
Subsystem of SRR9206214.asm1 (Gibbons-Lab/2021_microbiome_course_data), a genome-scale metabolic model of an organism or community that the file does not name. It holds 17 reactions and 11 genes.
The model file names no subsystems; reactions are grouped by the subsystem or pathway that their identifiers have in BiGG, VMH, KEGG or MetaCyc, so a group may be only a fragment of its pathway.

- Acetyl-CoA + H2O + 2,3,4,5-Tetrahydrodipicolinate <-> N Acetyl L 2 amino 6 oxopimelate + Coenzyme A in the cytosol. Tetrahydrodipicolinate acetyltransferase (EC 2.3.1.-, 2.3.1.89), no gene assigned.
- N Acetyl L 2 amino 6 oxopimelate + L-Glutamate -> N6 Acetyl LL 2 6 diaminopimelate + 2-Oxoglutarate in the cytosol. Acetyl L L diaminopimelate aminotransferase, encoded by k141_60_32.
- N6 Acetyl LL 2 6 diaminopimelate + H2O <-> LL-2,6-Diaminoheptanedioate + Acetate in the cytosol. N6 acetyl LL 2 6 diaminoheptanedioate amidohydrolase, no gene assigned.
- L-Glutamate + 3-(Imidazol-4-yl)-2-oxopropyl phosphate <-> 2-Oxoglutarate + L-Histidinol phosphate in the cytosol. Histidinol phosphate transaminase (EC 2.6.1.9), encoded by k141_84_327.
- (R)-2,3-Dihydroxy-3-methylpentanoate -> R 2 Oxo 3 methylpentanoate + H2O in the cytosol. Dihydroxy acid dehydratase  2 3 dihydroxy 3 methylpentanoate, encoded by k141_37_44.
- H2O + L-Isoleucine + Nicotinamide adenine dinucleotide <-> R 2 Oxo 3 methylpentanoate + H+ + Nicotinamide adenine dinucleotide - reduced + Ammonium in the cytosol. Isoleucine dehydrogenase (EC 1.4.1.20, 1.4.1.9), no gene assigned.
- L-Glutamine + 5-[(5-phospho-1-deoxyribulos-1-ylamino)methylideneamino]-1-(5-phosphoribosyl)imidazole-4-carboxamide -> 5-Amino-1-(5-Phospho-D-ribosyl)imidazole-4-carboxamide + D-erythro-1-(Imidazol-4-yl)glycerol 3-phosphate + L-Glutamate + H+ in the cytosol. Imidazole glycerol 3 phosphate synthase (EC 2.4.2.-, 4.1.3.-), encoded by k141_38_67 or (k141_38_65 and k141_38_67).
- D-erythro-1-(Imidazol-4-yl)glycerol 3-phosphate -> H2O + 3-(Imidazol-4-yl)-2-oxopropyl phosphate in the cytosol. Imidazoleglycerol phosphate dehydratase (EC 4.2.1.19), encoded by k141_84_328.
- L Methionine S oxide + Reduced thioredoxin -> H2O + L-Methionine + Oxidized thioredoxin in the cytosol. L methionine S oxide reductase  trdrd (EC 1.8.4.13, 1.8.4.14), encoded by k141_34_17.
- Hydrogen peroxide + L-Methionine -> H2O + L methionine R oxide in the cytosol. L methionine R oxide  H2O2, encoded by k141_34_17.
- L methionine R oxide + Reduced thioredoxin -> H2O + L-Methionine + Oxidized thioredoxin in the cytosol. L methionine R oxide reductase  trdrd, encoded by k141_34_17.
- H2O + 1-(5-Phosphoribosyl)-AMP -> 1-(5-Phosphoribosyl)-5-[(5-phosphoribosylamino)methylideneamino]imidazole-4-carboxamide in the cytosol. Phosphoribosyl AMP cyclohydrolase (EC 3.5.4.19), encoded by k141_38_68.
- H2O + S-Ribosyl-L-homocysteine -> L-Homocysteine + D-Ribose in the cytosol. 5 deoxyribos 5 ylhomocysteinase (EC 4.4.1.21), no gene assigned.
- L-Cysteate + H+ -> CO2 + Taurine in the cytosol. Sulfinoalanine decarboxylase (EC 4.1.1.15, 4.1.1.29), no gene assigned.
- Methanethiol + O-Succinyl-L-homoserine -> H+ + L-Methionine + Succinate in the cytosol. O succinylhomoserine lyase  methanethiol (EC 4.2.99.9), encoded by k141_87_28.
- L-Cysteine + H2O -> Hydrogen sulfide + Ammonium + Pyruvate in the cytosol. Tryptophanase  L cysteine (EC 4.4.1.1, 4.4.1.28, 4.4.1.8), encoded by k141_26_49.
- 2-keto-4-methylthiobutyrate + L-Aspartate -> L-Methionine + Oxaloacetate in the cytosol. 2 keto 4 methylthiobutyrate transamination, encoded by k141_26_77.

Genes: k141_60_32, k141_37_44, k141_84_327, k141_38_67, k141_38_65, k141_84_328, k141_34_17, k141_38_68, k141_87_28, k141_26_49, k141_26_77